Folate biosynthesis in Blautia obeum ATCC 29174
Subsystem of . (ModelSEED/MicrobiomeNotebooks), a genome-scale metabolic model of Blautia obeum ATCC 29174. It holds 13 reactions and 11 genes.
The model file names no subsystems; reactions are grouped by the subsystem or pathway that their identifiers have in BiGG, VMH, KEGG or MetaCyc, so a group may be only a fragment of its pathway.

reaction | equation | compartment | EC | gene rule | PMID
rxn01257_c0: chorismate:L-glutamine aminotransferase | L-Glutamine + Chorismate ⇌ L-Glutamate + ADC | cytosol | 2.6.1.85 | ADFNDI_11060 and ADFNDI_11065 | -
rxn01603_c0: 7,8-dihydropteroate:L-glutamate ligase (ADP-forming) | ATP + L-Glutamate + Dihydropteroate → ADP + Phosphate + H+ + Dihydrofolate | cytosol | 6.3.2.12, 6.3.2.17 | (ADFNDI_07275 or ADFNDI_12945) and (ADFNDI_07275 or ADFNDI_12945) | -
rxn00689_c0: Tetrahydrofolate:L-glutamate gamma-ligase (ADP-forming) | ATP + L-Glutamate + Tetrahydrofolate → ADP + Phosphate + H+ + THF-L-glutamate | cytosol | 6.3.2.17 | ADFNDI_07275 or ADFNDI_12945 | -
rxn03841_c0: 4-amino-4-deoxychorismate pyruvate-lyase | ADC → Pyruvate + H+ + ABEE | cytosol | 4.1.3.38 | ADFNDI_11055 | -
rxn02201_c0: 2-amino-4-hydroxy-6-hydroxymethyl-7,8-dihydropteridine-diphosphate:4-aminobenzoate 2-amino-4-hydroxydihydropteridine-6-methenyltransferase | ABEE + 2-Amino-4-hydroxy-6-hydroxymethyl-7-8-dihydropteridinediphosphate → PPi + H+ + Dihydropteroate | cytosol | 2.5.1.15 | ADFNDI_11080 or ADFNDI_11085 | -
rxn02200_c0: 2-amino-4-hydroxy-6-hydroxymethyl-7,8-dihydropteridine:4-aminobenzoate 2-amino-4-hydroxydihydropteridine-6-methenyltransferase | ABEE + 6-hydroxymethyl dihydropterin ⇌ H2O + Dihydropteroate | cytosol | 2.5.1.15 | ADFNDI_11080 or ADFNDI_11085 | -
rxn00302_c0: GTP 8,9-hydrolase | H2O + GTP → Formamidopyrimidine nucleoside triphosphate | cytosol | 3.5.4.16 | ADFNDI_11070 | -
rxn03419_c0: formamidopyrimidine nucleoside triphosphate amidohydrolase | H2O + Formamidopyrimidine nucleoside triphosphate ⇌ Formate + H+ + 2,5-Diaminopyrimidine nucleoside triphosphate | cytosol | 3.5.4.16 | ADFNDI_11070 | -
rxn03421_c0: 2,5-Diaminopyrimidine nucleoside triphosphate mutase | 2,5-Diaminopyrimidine nucleoside triphosphate ⇌ 2,5-Diamino-6-(5'-triphosphoryl-3',4'-trihydroxy-2'-oxopentyl)- amino-4-oxopyrimidine | cytosol | 3.5.4.16 | ADFNDI_11070 or ADFNDI_04895 | -
rxn03174_c0: 2-Amino-4-hydroxy-6-(erythro-1,2,3-trihydroxypropyl) dihydropteridine triphosphate hydrolase | 2,5-Diamino-6-(5'-triphosphoryl-3',4'-trihydroxy-2'-oxopentyl)- amino-4-oxopyrimidine → H2O + 7,8-Dihydroneopterin 3'-triphosphate | cytosol | 3.5.4.16 | ADFNDI_11070 or ADFNDI_07245 | -
rxn03167_c0: 2-Amino-4-hydroxy-6-(erythro-1,2,3-trihydroxypropyl) dihydropteridine triphosphate phosphohydrolase (alkaline optimum) | 3 H2O + 7,8-Dihydroneopterin 3'-triphosphate → 3 Phosphate + 3 H+ + Dihydroneopterin | cytosol | 3.1.3.1 | ADFNDI_11075 | -
rxn02504_c0: 2-amino-4-hydroxy-6-(D-erythro-1,2,3-trihydroxypropyl)-7,8-dihydropteridine glycolaldehyde-lyase | Dihydroneopterin ⇌ Glycolaldehyde + 6-hydroxymethyl dihydropterin | cytosol | 4.1.2.25 | ADFNDI_11085 | -
rxn02503_c0: ATP:2-amino-4-hydroxy-6-hydroxymethyl-7,8-dihydropteridine 6'-pyrophosphotransferase | ATP + 6-hydroxymethyl dihydropterin → AMP + H+ + 2-Amino-4-hydroxy-6-hydroxymethyl-7-8-dihydropteridinediphosphate | cytosol | 2.7.6.3 | ADFNDI_11085 | -

Genes: ADFNDI_11080, ADFNDI_11085, ADFNDI_11070, ADFNDI_07245, ADFNDI_04895, ADFNDI_11075, ADFNDI_11055, ADFNDI_11060, ADFNDI_11065, ADFNDI_07275, ADFNDI_12945